# De Novo Triacylglycerol Biosynthesis TG(i-22:0/12:0/i-20:0) (SMP0041634, PW042538)

Organism: Homo sapiens
Category: Metabolic

## Description
A triglyceride (TG, triacylglycerol, TAG, or triacylglyceride) is an ester derived from glycerol and three fatty acids. Triglycerides are the main constituents of body fat in humans and other animals, as well as vegetable fat. They are also present in the blood to enable the bidirectional transference of adipose fat and blood glucose from the liver, and are a major component of human skin oils. (Wikipedia) De novo biosynthesis of triglycerides is also known as the phosphatidic acid pathway, and it is mainly associated with the liver and adipose tissue. All membrane-localized enzymes are coloured dark green in the image. First, dihydroxyacetone phosphate (or glycerone phosphate) from glycolysis is used by the cytosolic enzyme glycerol-3-phosphate dehydrogenase [NAD(+)] to synthesize sn-glycerol 3-phosphate. Second, the mitochondrial outer membrane enzyme glycerol-3-phosphate acyltransferase esterifies an acyl-group to the sn-1 position of sn-glycerol 3-phosphate to form 1-acyl-sn-glycerol 3-phosphate (lysophosphatidic acid or LPA). The next three steps are localized to the endoplasmic reticulum membrane. The enzyme 1-acyl-sn-glycerol-3-phosphate acyltransferase converts LPA into phosphatidic acid (1,2-diacyl-sn-glycerol 3-phosphate) by esterifying an acyl-group to the sn-2 position of the glycerol backbone. Next, magnesium-dependent phosphatidate phosphatase catalyzes the conversion of phosphatidic acid into diacylglycerol. Last, the enzyme diacylglycerol O-acyltransferase synthesizes triacylglycerol from diacylglycerol and a fatty acyl-CoA.

## Steps
1. NADH + Dihydroxyacetone phosphate + Hydrogen Ion => NAD + Glycerol 3-phosphate; catalysed by Glycerol-3-phosphate dehydrogenase [NAD(+)], cytoplasmic (GPD1)
2. Isodocosanoyl-CoA + Glycerol 3-phosphate => Coenzyme A + LPA(i-22:0/0:0); catalysed by Glycerol-3-phosphate acyltransferase 1, mitochondrial (GPAM)
3. LPA(i-22:0/0:0) + Lauroyl-CoA => Coenzyme A + PA(i-22:0/12:0); catalysed by 1-acyl-sn-glycerol-3-phosphate acyltransferase alpha (AGPAT1)
4. Water + PA(i-22:0/12:0) => DG(i-22:0/12:0/0:0) + Phosphate; catalysed by Phosphatidate phosphatase LPIN1 (LPIN1)
5. Isoeicosanoyl-CoA + DG(i-22:0/12:0/0:0) => Coenzyme A + TG(i-22:0/12:0/i-20:0); catalysed by Diacylglycerol O-acyltransferase 1 (DGAT1)

## Linked pathways
Glycolysis via Dihydroxyacetone phosphate

## Proteins
Glycerol-3-phosphate acyltransferase 1, mitochondrial (GPAM, Q9HCL2); Glycerol-3-phosphate dehydrogenase [NAD(+)], cytoplasmic (GPD1, P21695); 1-acyl-sn-glycerol-3-phosphate acyltransferase alpha (AGPAT1, Q99943); Diacylglycerol O-acyltransferase 1 (DGAT1, O75907); Phosphatidate phosphatase LPIN1 (LPIN1, Q14693)

## Metabolites
Coenzyme A; DG(i-22:0/12:0/0:0); Dihydroxyacetone phosphate; Glycerol 3-phosphate; Hydrogen Ion; Isodocosanoyl-CoA; Isoeicosanoyl-CoA; LPA(i-22:0/0:0); Lauroyl-CoA; NAD; NADH; PA(i-22:0/12:0); Phosphate; TG(i-22:0/12:0/i-20:0); Water

## References
PMID 18238778, PMID 21873652, PMID 16214399, PMID 8944226, PMID 24549054, PMID 7772607, PMID 14702039, PMID 17974005